Pathway: Glutathione metabolism - Pectobacterium parmentieri WPP163
KEGG pathway pwa00480
Organism: Pectobacterium parmentieri WPP163 (Prokaryotes > Bacteria > Enterobacteria > Pectobacterium)
Projected from a reference pathway through KEGG orthologs, so not all of it need apply to this organism.
Class: Metabolism > Metabolism of other amino acids

Reactions
* 5-Oxoproline => L-Glutamate. ATP + 5-Oxoproline + 2 H2O <=> ADP + Orthophosphate + L-Glutamate (R00251, EC 3.5.2.9). Catalysed by 5-oxoprolinase (ATP-hydrolysing) subunit A: Pecwa_3108; 5-oxoprolinase (ATP-hydrolysing) subunit B: Pecwa_3110; 5-oxoprolinase (ATP-hydrolysing) subunit C: Pecwa_3109.
* Glutathione => Cys-Gly + L-Glutamate. Glutathione + H2O <=> Cys-Gly + L-Glutamate (R00494, EC 3.4.19.13). Catalysed by gamma-glutamyltranspeptidase / glutathione hydrolase: Pecwa_0068.
* Glutathione + L-Amino acid => (5-L-Glutamyl)-L-amino acid + Cys-Gly. Glutathione + L-Amino acid <=> Cys-Gly + (5-L-Glutamyl)-L-amino acid (R01262, EC 2.3.2.2). Catalysed by gamma-glutamyltranspeptidase / glutathione hydrolase: Pecwa_0068.
* R-S-Glutathione => R-S-Cysteinylglycine + L-Glutamate. R-S-Glutathione + H2O <=> R-S-Cysteinylglycine + L-Glutamate (R03916, EC 2.3.2.2). Catalysed by gamma-glutamyltranspeptidase / glutathione hydrolase: Pecwa_0068.
* Glutathione <=> Cys-Gly + 5-Oxoproline (R11861, EC 4.3.2.7). Catalysed by glutathione-specific gamma-glutamylcyclotransferase: Pecwa_2571.

Modules complete in this genome
* Glutathione biosynthesis, glutamate => glutathione (M00118)
